# Biosynthesis of various antibiotics - Bacillus sp. SD-4
KEGG pathway basd00998
Organism: Bacillus sp. SD-4 (Prokaryotes > Bacteria > Bacilli > Bacillus)
The steps and any description are KEGG's general ones. This genome's genes are matched to them by orthology.
Class: Metabolism > Biosynthesis of other secondary metabolites

Reactions
- Anthraniloyl-CoA => 2-Methylquinolin-4-ol. Anthraniloyl-CoA + 2 Malonyl-CoA <=> 2-Methylquinolin-4-ol + 3 CO2 + 3 CoA (R12049, EC 2.3.1.-). Catalysed by acyl carrier protein: acpP (LCG60_00345).
- N-[(2S)-2-Amino-2-carboxyethyl]-L-glutamate => L-2,3-Diaminopropanoate. N-[(2S)-2-Amino-2-carboxyethyl]-L-glutamate + NAD+ + H2O <=> 2-Oxoglutarate + L-2,3-Diaminopropanoate + NADH + H+ (R11655, EC 1.5.1.51). Catalysed by N-[(2S)-2-amino-2-carboxyethyl]-L-glutamate dehydrogenase: sbnB (LCG60_27560).
